Oxidative Phosphorylation in Acinetobacter baumannii AYE
Subsystem of iCN652 (dxg-9527/mqc), a genome-scale metabolic model of Acinetobacter baumannii AYE. It holds 12 reactions and 34 genes.
The model file names no subsystems; reactions are grouped by the subsystem or pathway that their identifiers have in BiGG, VMH, KEGG or MetaCyc, so a group may be only a fragment of its pathway.

1. NADH dehydrogenase (ubiquinone-8 )
   H+ + NADH + Ubiquinone-8 -> NAD+ + Ubiquinol-8  (cytosol)
   Genes: (ABAYE3048 and ABAYE3049 and ABAYE3050 and ABAYE3051 and ABAYE3052 and ABAYE3053 and ABAYE3054 and ABAYE3055 and ABAYE3056 and ABAYE3057 and ABAYE3058 and ABAYE3059 and ABAYE3060) and (ABAYE0977 or ABAYE1736)

2. NADH dehydrogenase (demethylmenaquinone-8 & 0 protons)
   2-Demethylmenaquinone 8 + H+ + NADH -> 2-Demethylmenaquinol 8 + NAD+  (cytosol)
   Genes: (ABAYE3048 and ABAYE3049 and ABAYE3050 and ABAYE3051 and ABAYE3052 and ABAYE3053 and ABAYE3054 and ABAYE3055 and ABAYE3056 and ABAYE3057 and ABAYE3058 and ABAYE3059 and ABAYE3060) and (ABAYE0977 or ABAYE1736)

3. Succinate dehyrdogenase
   FADH2 + Ubiquinone-8 -> FAD + Ubiquinol-8  (cytosol)
   Genes: ABAYE0774 and ABAYE0775 and ABAYE0776 and ABAYE0777

4. Cytochrome oxidase bd (ubiquinol-8: 2 protons)
   2 H+ [cytosol] + 0.5 O2 [cytosol] + Ubiquinol-8 [cytosol] -> H2O [cytosol] + 2 H+ [extracellular space] + Ubiquinone-8 [cytosol]
   Genes: ABAYE1385 and ABAYE1386 and ABAYE1387 and ABAYE1388 and ABAYE1389 and ((ABAYE1636 and ABAYE1637) or (ABAYE2219 and ABAYE2220))

5. Glycerol-3-phosphate dehydrogenase (ubiquinone-8)
   Glycerol 3-phosphate + Ubiquinone-8 -> Dihydroxyacetone phosphate + Ubiquinol-8  (cytosol)
   Genes: ABAYE0817

6. Glycerol-3-phosphate dehydrogenase (menaquinone-8)
   Glycerol 3-phosphate + Menaquinone 8 <-> Dihydroxyacetone phosphate + Menaquinol 8  (cytosol)
   Genes: ABAYE0817

7. Nitrate reductase (Menaquinol-8)
   2 H+ [cytosol] + Menaquinol 8 [cytosol] + Nitrate [cytosol] -> H2O [cytosol] + 2 H+ [extracellular space] + Menaquinone 8 [cytosol] + Nitrite [cytosol]
   Genes: ABAYE1546

8. NADH dehydrogenase (menaquinone-8 & 0 protons)
   H+ + Menaquinone 8 + NADH -> Menaquinol 8 + NAD+  (cytosol)
   Genes: (ABAYE3048 and ABAYE3049 and ABAYE3050 and ABAYE3051 and ABAYE3052 and ABAYE3053 and ABAYE3054 and ABAYE3055 and ABAYE3056 and ABAYE3057 and ABAYE3058 and ABAYE3059 and ABAYE3060) and (ABAYE0977 or ABAYE1736)

9. Nitrite Reductase (NADH), EC 1.7.1.15, 1.7.1.4
   5 H+ + 3 NADH + Nitrite -> 2 H2O + 3 NAD+ + Ammonium  (cytosol)
   Genes: ABAYE1544

10. Thioredoxin reductase (NADPH), EC 1.6.4.5, 1.8.1.9
   H+ + NADPH + Oxidized thioredoxin -> NADP+ + Reduced thioredoxin  (cytosol)
   Genes: ABAYE2940 or ABAYE3661

11. NAD(P) transhydrogenase, EC 1.6.1.1
   2 H+ [extracellular space] + NADH [cytosol] + NADP+ [cytosol] -> 2 H+ [cytosol] + NAD+ [cytosol] + NADPH [cytosol]
   Genes: ABAYE1147

12. ATP synthase (four protons for one ATP), EC 3.6.3.14
   ADP C10H12N5O10P2 [cytosol] + 4 H+ [extracellular space] + Phosphate [cytosol] <-> ATP C10H12N5O13P3 [cytosol] + H2O [cytosol] + 3 H+ [cytosol]